Latilactobacillus_fuchuensis_ELA214068_testmultiplegenomes (TheMEMOLab/SalmonMicrobialGenomeAtlas_SMGA): Citric acid cycle
Organism: Latilactobacillus fuchuensis
6 reactions and 5 genes.

- Citrate -> Acetate + Oxaloacetate in the cytosol. Citrate Lyase (EC 4.1.3.6), encoded by Latilactobacillus_fuchuensis_ELA214068__testmultiplegenomes.RAST.CDS.1542 or Latilactobacillus_fuchuensis_ELA214068__testmultiplegenomes.RAST.CDS.1541 or Latilactobacillus_fuchuensis_ELA214068__testmultiplegenomes.RAST.CDS.1543.
- Fumarate + Menaquinol 8 -> Menaquinone 8 + Succinate in the cytosol. fumarate reductase, no gene assigned.
- 2-Demethylmenaquinol 8 + Fumarate -> 2-Demethylmenaquinone 8 + Succinate in the cytosol. fumarate reductase (EC 1.3.99.1), no gene assigned.
- Fumarate + Ubiquinol-8 -> Ubiquinone-8 + Succinate in the cytosol. fumarate reductase, no gene assigned.
- Fumarate + H2O <-> L-malate in the cytosol. Fumarase (EC 4.2.1.2), encoded by Latilactobacillus_fuchuensis_ELA214068__testmultiplegenomes.RAST.CDS.776.
- L-malate + NAD+ -> CO2 + NADH + Pyruvate in the cytosol. malic enzyme (NAD) (EC 1.1.1.38, 1.1.1.39), encoded by Latilactobacillus_fuchuensis_ELA214068__testmultiplegenomes.RAST.CDS.194.

Genes: Latilactobacillus_fuchuensis_ELA214068__testmultiplegenomes.RAST.CDS.1542, Latilactobacillus_fuchuensis_ELA214068__testmultiplegenomes.RAST.CDS.1541, Latilactobacillus_fuchuensis_ELA214068__testmultiplegenomes.RAST.CDS.1543, Latilactobacillus_fuchuensis_ELA214068__testmultiplegenomes.RAST.CDS.776, Latilactobacillus_fuchuensis_ELA214068__testmultiplegenomes.RAST.CDS.194